Thiamine metabolism in an organism or community that the file does not name
Subsystem of bin5.fa_assembly.RAST.mdl (vicru93/Community-scale-metabolic-modelling-in-AD), a genome-scale metabolic model of an organism or community that the file does not name. It holds 3 reactions and 4 genes.
The model file names no subsystems; reactions are grouped by the subsystem or pathway that their identifiers have in BiGG, VMH, KEGG or MetaCyc, so a group may be only a fragment of its pathway.

1. 1-Deoxy-D-xylulose-5-phosphate pyruvate-lyase (carboxylating), EC 2.2.1.7
   Pyruvate + H+ + Glyceraldehyde3-phosphate -> CO2 + 1-deoxy-D-xylulose5-phosphate  (cytosol)
   Genes: bin5.fa_assembly.RAST.CDS.730 and bin5.fa_assembly.RAST.CDS.2847_mRNA and bin5.fa_assembly.RAST.CDS.730_mRNA and bin5.fa_assembly.RAST.CDS.2847

2. ATP:thiamine phosphotransferase, EC 2.7.1.89
   ATP + Thiamin -> ADP + H+ + Thiamine phosphate  (cytosol)

3. ATP:thiamin-phosphate phosphotransferase, EC 2.7.4.16
   Thiamine phosphate + ATP + H+ -> ADP + TPP  (cytosol)

Genes: bin5.fa_assembly.RAST.CDS.730, bin5.fa_assembly.RAST.CDS.2847_mRNA, bin5.fa_assembly.RAST.CDS.730_mRNA, bin5.fa_assembly.RAST.CDS.2847